One subsystem of AGORA2 Lactobacillus casei 12A, a genome-scale metabolic model of Lactobacillus casei 12A, version 2.01: 22 reactions and 46 genes.
Reactions are grouped by the subsystem they have in other AGORA2 strains.

reaction | equation | compartment | EC | gene rule | PMID
Deoxyribokinase | ATP + 2-deoxy-D-ribose -> 2-deoxy-D-ribose 5-phosphate(2-) + ADP + H+ | cytoplasm | 2.7.1.15 | WP_003563212.1 or P258_RS0107690 | -
2-Deoxy-D-ribose-5-phosphate acetaldehyde-lyase | 2-deoxy-D-ribose 5-phosphate(2-) <-> Acetaldehyde + Glyceraldehyde 3-phosphate | cytoplasm | 4.1.2.4 | P258_RS0107935 or P258_RS0111065 or WP_003563340.1 | -
2-dehydro-3-deoxy-D-gluconate-6-phosphate | 2-Dehydro-3-deoxy-D-gluconate 6-phosphate <-> Glyceraldehyde 3-phosphate + Pyruvate | cytoplasm | 4.1.2.14 | 1051650.4.15_1.peg or 1051650.4.2565_1.peg or 1051650.4.2566_1.peg or 1051650.4.2602_1.peg or 1051650.4.2603_1.peg or 1051650.4.2646_1.peg | -
2-Deoxy-D-Ribose 1-Phosphate 1, 5-Phosphomutase Ec:5.4.2.7 | 2-Deoxy-D-ribose 1-phosphate <-> 2-deoxy-D-ribose 5-phosphate(2-) | cytoplasm | 5.4.2.7 | WP_025599109.1 or P258_RS0105895 | -
beta-D-Glucose-6-phosphateNADP+ 1-oxoreductase | beta-D-glucose 6-phosphate + NADP+ <-> 6-phospho-D-glucono-1,5-lactone + H+ + NADPH | cytoplasm | 1.1.1.49 | 1051650.4.651_46.peg | -
6-Phosphogluconolactonase | 6-phospho-D-glucono-1,5-lactone + H2O -> 6-Phospho-D-gluconate + H+ | cytoplasm | 3.1.1.31 | 1051650.4.730_32.peg | -
Phosphogluconate Dehydrogenase | 6-Phospho-D-gluconate + NADP+ -> CO2 + NADPH + D-ribulose 5-phosphate(2-) | cytoplasm | 1.1.1.351, 1.1.1.44 | 1051650.4.1545_18.peg or 1051650.4.215_18.peg or 1051650.4.2679_18.peg | -
Ribulose 5-Phosphate 3-Epimerase | D-ribulose 5-phosphate(2-) <-> D-xylulose 5-phosphate(2-) | cytoplasm | 5.1.3.1 | P258_RS0110515 or WP_003564711.1 | -
D-Xylulose 5-phosphate D-glyceraldehyde-3-phosphate-lyase | phosphate + D-xylulose 5-phosphate(2-) -> Acetyl phosphate + Glyceraldehyde 3-phosphate + H2O | cytoplasm | 4.1.2.22 | P258_RS0104010 or WP_003562849.1 | -
Ribose-5-Phosphate Isomerase | alpha-D-Ribose 5-phosphate <-> D-ribulose 5-phosphate(2-) | cytoplasm | 5.3.1.6 | 1051650.4.2245_39.peg or 1051650.4.2605_39.peg | -
glucose 6-phosphate dehydrogenase | D-Glucose 6-phosphate + NADP+ -> 6-phospho-D-glucono-1,5-lactone + H+ + NADPH | cytoplasm | - | 1051650.4.651_46.peg | -
Gluconate dehydratase | D-gluconate -> 2-Dehydro-3-deoxy-D-gluconate + H2O | cytoplasm | 4.2.1.39 | WP_003567868.1 or P258_RS0108665 | -
gluconokinase | ATP + D-gluconate -> 6-Phospho-D-gluconate + ADP + H+ | cytoplasm | 2.7.1.12 | P258_RS0103260 or P258_RS0103260 | -
beta-D-Glucose:NAD+ 1-oxoreductase | beta D-glucose + NAD+ <-> Gluconolactone + H+ + NADH | cytoplasm | 1.1.1.47 | 1051650.4.2101_16.peg | -
beta-D-Glucose:NADP+ 1-oxoreductase | beta D-glucose + NADP+ <-> Gluconolactone + H+ + NADPH | cytoplasm | 1.1.1.47 | 1051650.4.2101_16.peg | -
ATP:Sedoheptulose 1-Phosphotransferase | Sedoheptulose + ATP <-> Sedoheptulose 1-phosphate + ADP + H+ | cytoplasm | 2.7.1.3 | P258_RS0102875 | -
ATPSedoheptulose 7-phosphate 1-phosphotransferase | ATP + Sedoheptulose 7-phosphate -> ADP + H+ + Sedoheptulose 1,7-bisphosphate | cytoplasm | 2.7.1.11 | P258_RS0107780 or P258_RS0105370 | -
Sedoheptulose 1,7-bisphosphate D-glyceraldehyde-3-phosphate-lyase | Sedoheptulose 1,7-bisphosphate <-> Dihydroxyacetone phosphate + D-Erythrose 4-phosphate | cytoplasm | 4.1.2.13 | P258_RS0103240 or P258_RS0107295 or P258_RS0104055 or P258_RS0108520 or P258_RS0114020 or P258_RS0109760 or P258_RS0110695 | -
Phosphopentomutase | alpha-D-Ribose 1-phosphate <-> alpha-D-Ribose 5-phosphate | cytoplasm | 5.4.2.-, 5.4.2.2, 5.4.2.7 | WP_025599109.1 or P258_RS0105895 or WP_003564296.1 or P258_RS0108045 | -
Phosphoribosylpyrophosphate Synthetase | ATP + alpha-D-Ribose 5-phosphate <-> AMP + H+ + 5-Phospho-alpha-D-ribose 1-diphosphate | cytoplasm | 2.7.6.1 | WP_003567718.1 or P258_RS0107870 or WP_003568380.1 or P258_RS0104545 | -
Ribokinase | ATP + D-ribose -> ADP + H+ + alpha-D-Ribose 5-phosphate | cytoplasm | 2.7.1.15 | P258_RS0107690 or WP_003563212.1 | -
D-Ribulokinase | ATP + D-ribulose -> ADP + H+ + D-ribulose 5-phosphate(2-) | cytoplasm | 2.7.1.47 | WP_050579345.1 or P258_RS0115245 | -

Genes: WP_003563212.1, P258_RS0107690, P258_RS0107935, P258_RS0111065, WP_003563340.1, 1051650.4.15_1.peg, 1051650.4.2565_1.peg, 1051650.4.2566_1.peg, 1051650.4.2602_1.peg, 1051650.4.2603_1.peg, 1051650.4.2646_1.peg, P258_RS0103240, P258_RS0107295, P258_RS0104055, P258_RS0108520, P258_RS0114020, P258_RS0109760, P258_RS0110695, 1051650.4.651_46.peg, WP_003567868.1, P258_RS0108665, 1051650.4.1545_18.peg, 1051650.4.215_18.peg, 1051650.4.2679_18.peg, P258_RS0103260, 1051650.4.2101_16.peg, P258_RS0102875, P258_RS0107780, P258_RS0105370, 1051650.4.730_32.peg, WP_025599109.1, P258_RS0105895, WP_003564296.1, P258_RS0108045, WP_003567718.1, P258_RS0107870, WP_003568380.1, P258_RS0104545, WP_050579345.1, P258_RS0115245, P258_RS0110515, WP_003564711.1, 1051650.4.2245_39.peg, 1051650.4.2605_39.peg, P258_RS0104010, WP_003562849.1

Subsystem: Pentose phosphate pathway